One subsystem of SRR9219823.asm1 (Gibbons-Lab/2021_microbiome_course_data), a genome-scale metabolic model of an organism or community that the file does not name: 5 reactions and 5 genes.
The model file names no subsystems; reactions are grouped by the subsystem or pathway that their identifiers have in BiGG, VMH, KEGG or MetaCyc, so a group may be only a fragment of its pathway.

reaction | equation | compartment | EC | gene rule | PMID
Adenosine 5'-phosphosulfate reductase; | Adenosine 5'-phosphosulfate + Reduced thioredoxin → AMP + 2 H+ + Sulfite + Oxidized thioredoxin | cytosol | 1.8.4.10 | k141_101_41 or k141_124_24 or k141_86_16 | -
Adenosine 5  phosphosulfate reductase | Adenosine 5'-phosphosulfate + Glutaredoxin (reduced) → AMP + Glutaredoxin (oxidized) + 2 H+ + Sulfite | cytosol | - | k141_62_17 | -
FMNH2 dependent monooxygenase  pentanesulfonate | Reduced FMN + O2 + Pentanesulfonate → FMN C17H19N4O9P + H2O + H+ + Pentanal + Sulfite | cytosol | - | k141_153_4 | -
FMNH2 dependent monooxygenase | Reduced FMN + O2 + Taurine → Aminoacetaldehyde + FMN C17H19N4O9P + H2O + H+ + Sulfite | cytosol | - | k141_153_4 | -
Aminoacetaldehyde oxidation | Aminoacetaldehyde + H2O + Nicotinamide adenine dinucleotide ⇌ Glycine + 2 H+ + Nicotinamide adenine dinucleotide - reduced | cytosol | - | - | -

Subsystem: Sulfur metabolism